Gut microbiome atlas model msp_0101: Taurine and hypotaurine metabolism
Organism: Bacteroides sp. CAG:875 & sp. 2789STDY5834845 (metagenomic species pangenome msp_0101)
4 reactions.
The model file names no subsystems; reactions are grouped by the subsystem or pathway that their identifiers have in BiGG, VMH, KEGG or MetaCyc, so a group may be only a fragment of its pathway.

1. Acetyl-CoA:orthophosphate acetyltransferase (rxn00173), EC 2.3.1.8
   Phosphate + Acetyl-CoA + H+ <-> CoA + Acetylphosphate  (cytosol)

2. ATP:acetate phosphotransferase (rxn00225), EC 2.7.2.1, 2.7.2.15
   ADP + Acetylphosphate -> ATP + Acetate + H+  (cytosol)

3. 3-Sulfoalanine carboxy-lyase (rxn01231), EC 4.1.1.15, 4.1.1.29
   H+ + L-Cysteate -> CO2 + Taurine  (cytosol)

4. 3-Sulfino-L-alanine carboxy-lyase (rxn01784), EC 4.1.1.15, 4.1.1.29
   H+ + 3-Sulfinoalanine -> CO2 + Hypotaurine  (cytosol)